heterolactic fermentation in an organism or community that the file does not name
Subsystem of Rectum.out.p_ctg.gfa.seq.fa.len.circular.fa.143 (ParkinsonLab/ChickenGIT_modeling), a genome-scale metabolic model of an organism or community that the file does not name. It holds 39 reactions and 11 genes.

- 2-Phospho-D-glycerate ⇌ H2O + Phosphoenolpyruvate in the cytosol. 2-phospho-D-glycerate hydro-lyase (phosphoenolpyruvate-forming) (EC 4.2.1.11), encoded by Rectum_out_p_ctg_gfa_seq_fa_len_circular_409495_410760. KEGG R00658; MetaNetX MNXR97932.
- H+ + ADP + Phosphoenolpyruvate → ATP + Pyruvate in the cytosol. ATP:pyruvate 2-O-phosphotransferase (EC 2.7.1.40), encoded by Rectum_out_p_ctg_gfa_seq_fa_len_circular_540333_541694. KEGG R00200; MetaNetX MNXR103371.
- NAD + L-Lactate ⇌ H+ + Pyruvate + NADH in the cytosol. (S)-Lactate:NAD+ oxidoreductase (EC 1.1.1.27), encoded by Rectum_out_p_ctg_gfa_seq_fa_len_circular_1234678_1233746. KEGG R00703; MetaNetX MNXR101040.
- H+ + Phosphoenolpyruvate + GDP → Pyruvate + GTP in the cytosol. GTP:pyruvate 2-O-phosphotransferase (EC 2.7.1.40), encoded by Rectum_out_p_ctg_gfa_seq_fa_len_circular_540333_541694. KEGG R00430; MetaNetX MNXR100460.
- H+ + Phosphoenolpyruvate + CDP → Pyruvate + CTP in the cytosol. CTP:pyruvate 2-O-phosphotransferase (EC 2.7.1.40), encoded by Rectum_out_p_ctg_gfa_seq_fa_len_circular_540333_541694. KEGG R00572; MetaNetX MNXR103373.
- H+ + UDP + Phosphoenolpyruvate → Pyruvate + UTP in the cytosol. UTP:pyruvate 2-O-phosphotransferase (EC 2.7.1.40), encoded by Rectum_out_p_ctg_gfa_seq_fa_len_circular_540333_541694. KEGG R00659; MetaNetX MNXR103372.
- H+ + Phosphoenolpyruvate + IDP → Pyruvate + ITP in the cytosol. ITP:pyruvate 2-O-phosphotransferase (EC 2.7.1.40), encoded by Rectum_out_p_ctg_gfa_seq_fa_len_circular_540333_541694. KEGG R00724; MetaNetX MNXR103374.
- H+ + Phosphoenolpyruvate + dADP → Pyruvate + dATP in the cytosol. dATP:pyruvate 2-O-phosphotransferase (EC 2.7.1.40), encoded by Rectum_out_p_ctg_gfa_seq_fa_len_circular_540333_541694. KEGG R01138; MetaNetX MNXR97145.
- H+ + Phosphoenolpyruvate + dGDP → Pyruvate + dGTP in the cytosol. dGTP:pyruvate 2-O-phosphotransferase (EC 2.7.1.40), encoded by Rectum_out_p_ctg_gfa_seq_fa_len_circular_540333_541694. KEGG R01858; MetaNetX MNXR95613.
- H+ + Phosphoenolpyruvate + NDP → Pyruvate + NTP in the cytosol. NTP:pyruvate O2-phosphotransferase (EC 2.7.1.40), encoded by Rectum_out_p_ctg_gfa_seq_fa_len_circular_540333_541694. KEGG R02320; MetaNetX MNXR107441.
- NAD + Ethanol ⇌ H+ + NADH + Acetaldehyde in the cytosol. Ethanol:NAD+ oxidoreductase (EC 1.1.1.1), encoded by Rectum_out_p_ctg_gfa_seq_fa_len_circular_1252380_1249810 or Rectum_out_p_ctg_gfa_seq_fa_len_circular_805811_803553. KEGG R00754; MetaNetX MNXR95725.
- NAD + CoA + Acetaldehyde ⇌ H+ + NADH + Acetyl-CoA in the cytosol. acetaldehyde:NAD+ oxidoreductase (CoA-acetylating) (EC 1.2.1.10), encoded by Rectum_out_p_ctg_gfa_seq_fa_len_circular_1252380_1249810. KEGG R00228; MetaNetX MNXR95210.
- Phosphate + Acetyl-CoA ⇌ CoA + Acetylphosphate in the cytosol. acetyl-CoA:phosphate acetyltransferase (EC 2.3.1.8), encoded by Rectum_out_p_ctg_gfa_seq_fa_len_circular_712494_713480. KEGG R00230; MetaNetX MNXR103319.
- D-glucose-6-phosphate ⇌ D-fructose-6-phosphate in the cytosol. D-glucose-6-phosphate aldose-ketose-isomerase (EC 5.3.1.9), encoded by Rectum_out_p_ctg_gfa_seq_fa_len_circular_935380_934085. KEGG R00771; MetaNetX MNXR106678.
- beta-D-Glucose 6-phosphate ⇌ D-fructose-6-phosphate in the cytosol. beta-D-Glucose 6-phosphate ketol-isomerase (EC 5.3.1.9), encoded by Rectum_out_p_ctg_gfa_seq_fa_len_circular_935380_934085.
- NAD + Glycerol ⇌ H+ + NADH + D-Glyceraldehyde in the cytosol. Glycerol:NAD+ oxidoreductase (EC 1.1.1.1), encoded by Rectum_out_p_ctg_gfa_seq_fa_len_circular_1252380_1249810 or Rectum_out_p_ctg_gfa_seq_fa_len_circular_805811_803553. KEGG R01036; MetaNetX MNXR95709.
- Phosphate + NAD + Glyceraldehyde3-phosphate ⇌ H+ + NADH + 1,3-Bisphospho-D-glycerate in the cytosol. D-Glyceraldehyde-3-phosphate:NAD+ oxidoreductase(phosphorylating) (EC 1.2.1.12), encoded by Rectum_out_p_ctg_gfa_seq_fa_len_circular_403624_404616. KEGG R01061; MetaNetX MNXR100040.
- ATP + 3-Phosphoglycerate ⇌ ADP + 1,3-Bisphospho-D-glycerate in the cytosol. ATP:3-phospho-D-glycerate 1-phosphotransferase (EC 2.7.2.3), encoded by Rectum_out_p_ctg_gfa_seq_fa_len_circular_404810_406045. KEGG R01512; MetaNetX MNXR102538.
- NAD + CoA + Butanal ⇌ H+ + NADH + Butyryl-CoA in the cytosol. butanal:NAD+ oxidoreductase (CoA-acylating) (EC 1.2.1.57), encoded by Rectum_out_p_ctg_gfa_seq_fa_len_circular_1252389_1249810. KEGG R01172; MetaNetX MNXR96320.
- 2-Phospho-D-glycerate ⇌ 3-Phosphoglycerate in the cytosol. 2-Phospho-D-glycerate 2,3-phosphomutase (EC 5.4.2.12), encoded by Rectum_out_p_ctg_gfa_seq_fa_len_circular_407094_408599. KEGG R01518; MetaNetX MNXR102547.
- NAD + Retinol ⇌ H+ + NADH + Retinal in the cytosol. Retinol:NAD+ oxidoreductase (EC 1.1.1.1), encoded by Rectum_out_p_ctg_gfa_seq_fa_len_circular_1252380_1249810 or Rectum_out_p_ctg_gfa_seq_fa_len_circular_805811_803553. KEGG R02124; MetaNetX MNXR103439.
- H+ + NADH + Propanal ⇌ NAD + Optal in the cytosol. Propane-1,3-diol:NAD+ 1-oxidoreductase (EC 1.1.1.1), encoded by Rectum_out_p_ctg_gfa_seq_fa_len_circular_1252380_1249810 or Rectum_out_p_ctg_gfa_seq_fa_len_circular_805811_803553. KEGG R02377; MetaNetX MNXR95727.
- NAD + 2-phenylethanol ⇌ H+ + NADH + alpha-Tolualdehyde in the cytosol. Phenylethylalcohol:NAD+ oxidoreductase (EC 1.1.1.1), encoded by Rectum_out_p_ctg_gfa_seq_fa_len_circular_1252380_1249810 or Rectum_out_p_ctg_gfa_seq_fa_len_circular_805811_803553. KEGG R02611; MetaNetX MNXR95722.
- D-glucose-6-phosphate ⇌ beta-D-Glucose 6-phosphate in the cytosol. alpha-D-Glucose 6-phosphate ketol-isomerase (EC 5.3.1.9), encoded by Rectum_out_p_ctg_gfa_seq_fa_len_circular_935380_934085.
- NAD + 3-Mercaptolactate ⇌ H+ + NADH + Mercaptopyruvate in the cytosol. 3-Mercaptolactate:NAD+ oxidoreductase (EC 1.1.1.27), encoded by Rectum_out_p_ctg_gfa_seq_fa_len_circular_1234678_1233746. KEGG R03104; MetaNetX MNXR107949.
- 3-Phospho-D-erythronate ⇌ H2O + Phosphoenol-4-deoxy-3-tetrulosonate in the cytosol. 3-Phospho-D-erythronate hydro-lyase (EC 4.2.1.11), encoded by Rectum_out_p_ctg_gfa_seq_fa_len_circular_409495_410760. KEGG R04206; MetaNetX MNXR108733.
- NAD + Tyrosol ⇌ H+ + NADH + 4-Hydroxyphenylacetaldehyde in the cytosol. 4-Hydroxyphenylethanol:NAD+ oxidoreductase (EC 1.1.1.1), encoded by Rectum_out_p_ctg_gfa_seq_fa_len_circular_1252380_1249810 or Rectum_out_p_ctg_gfa_seq_fa_len_circular_805811_803553. KEGG R04304; MetaNetX MNXR108795.
- NAD + 5beta-Cholestane-3alpha,7alpha,26-triol ⇌ H+ + NADH + 3alpha,7alpha-Dihydroxy-5beta-cholestan-26-al in the cytosol. rxn03282 (EC 1.1.1.1), encoded by Rectum_out_p_ctg_gfa_seq_fa_len_circular_1252380_1249810 or Rectum_out_p_ctg_gfa_seq_fa_len_circular_805811_803553. KEGG R04805; MetaNetX MNXR109129.
- NAD + 3,4-Dihydroxyphenylethyleneglycol ⇌ H+ + NADH + 3,4-Dihydroxymandelaldehyde in the cytosol. 3,4-Dihydroxyphenylethyleneglycol:NAD+ oxidoreductase (EC 1.1.1.1), encoded by Rectum_out_p_ctg_gfa_seq_fa_len_circular_1252380_1249810 or Rectum_out_p_ctg_gfa_seq_fa_len_circular_805811_803553. KEGG R04880; MetaNetX MNXR94833.
- NAD + Isoamyl alcohol ⇌ H+ + NADH + 3-Methylbutanal in the cytosol. 3-Methylbutanol:NAD(P) oxidoreductase (EC 1.1.1.1), encoded by Rectum_out_p_ctg_gfa_seq_fa_len_circular_1252380_1249810 or Rectum_out_p_ctg_gfa_seq_fa_len_circular_805811_803553. MetaNetX MNXR95720.
- NAD + 1-Naphthalenemethanol ⇌ H+ + NADH + 1-Naphthaldehyde in the cytosol. 1-hydroxymethylnaphthalene:NAD+ oxidoreductase (EC 1.1.1.1), encoded by Rectum_out_p_ctg_gfa_seq_fa_len_circular_1252380_1249810 or Rectum_out_p_ctg_gfa_seq_fa_len_circular_805811_803553. KEGG R06917; MetaNetX MNXR110642.
- NAD + (2-Naphthyl)methanol ⇌ H+ + NADH + 2-Naphthaldehyde in the cytosol. (2-naphthyl)methanol:NAD+ oxidoreductase (EC 1.1.1.1), encoded by Rectum_out_p_ctg_gfa_seq_fa_len_circular_1252380_1249810 or Rectum_out_p_ctg_gfa_seq_fa_len_circular_805811_803553. KEGG R06927; MetaNetX MNXR110652.
- H+ + NADH + Chloral hydrate → H2O + NAD + Trichloroethanol in the cytosol. Trichloroethanol:NAD+ oxidoreductase (EC 1.1.1.1), encoded by Rectum_out_p_ctg_gfa_seq_fa_len_circular_1252380_1249810 or Rectum_out_p_ctg_gfa_seq_fa_len_circular_805811_803553. KEGG R07105; MetaNetX MNXR110813.
- H+ + NADH + Aldophosphamide ⇌ NAD + Alcophosphamide in the cytosol. alcophosphamide:NAD+ oxidoreductase (EC 1.1.1.1), encoded by Rectum_out_p_ctg_gfa_seq_fa_len_circular_1252380_1249810 or Rectum_out_p_ctg_gfa_seq_fa_len_circular_805811_803553. KEGG R08281; MetaNetX MNXR111836.
- NAD + 2-Phenyl-1,3-propanediol monocarbamate ⇌ H+ + NADH + 3-Carbamoyl-2-phenylpropionaldehyde in the cytosol. 2-phenyl-1,3-propanediol monocarbamate:NAD+ oxidoreductase (EC 1.1.1.1), encoded by Rectum_out_p_ctg_gfa_seq_fa_len_circular_1252380_1249810 or Rectum_out_p_ctg_gfa_seq_fa_len_circular_805811_803553. KEGG R08306; MetaNetX MNXR111858.
- NAD + 4-Hydroxy-5-phenyltetrahydro-1,3-oxazin-2-one ⇌ H+ + NADH + 5-Phenyl-1,3-oxazinane-2,4-dione in the cytosol. 4-hydroxy-5-phenyltetrahydro-1,3-oxazin-2-one:NAD+ oxidoreductase (EC 1.1.1.1), encoded by Rectum_out_p_ctg_gfa_seq_fa_len_circular_1252380_1249810 or Rectum_out_p_ctg_gfa_seq_fa_len_circular_805811_803553. KEGG R08310; MetaNetX MNXR111862.
- NAD + trans-3-Chloro-2-propene-1-ol ⇌ H+ + NADH + 3-Chloroallyl aldehyde in the cytosol. trans-3-Chloro-2-propene-1-ol:NAD+ oxidoreductase (EC 1.1.1.1), encoded by Rectum_out_p_ctg_gfa_seq_fa_len_circular_1252380_1249810 or Rectum_out_p_ctg_gfa_seq_fa_len_circular_805811_803553. KEGG R05233; MetaNetX MNXR109409.
- NAD + cis-3-Chloro-2-propene-1-ol ⇌ H+ + NADH + cis-3-Chloroallyl aldehyde in the cytosol. cis-3-Chloro-2-propene-1-ol:NAD+ oxidoreductase (EC 1.1.1.1), encoded by Rectum_out_p_ctg_gfa_seq_fa_len_circular_1252380_1249810 or Rectum_out_p_ctg_gfa_seq_fa_len_circular_805811_803553. KEGG R05234; MetaNetX MNXR109410.
- 6-O-phosphonato-alpha-D-glucopyranose ⇌ 6-O-phosphonato-beta-D-fructofuranose in the cytosol. alpha-D-Glucose 6-phosphate ketol-isomerase (EC 5.3.1.9), encoded by Rectum_out_p_ctg_gfa_seq_fa_len_circular_935380_934085.